One subsystem of Shewanella_amazonensis_SB2B_SEED_model (yw595/SEED), a genome-scale metabolic model of Shewanella amazonensis SB2B: 8 reactions and 9 genes.

1. N2-Acetyl-L-ornithine:2-oxoglutarate aminotransferase, EC 2.6.1.11
   2-Oxoglutarate + N-Acetylornithine ⇌ L-Glutamate + 2-Acetamido-5-oxopentanoate  (cytosol)
   Genes: (peg.1539) or (peg.2828)

2. Acetyl-CoA:L-glutamate N-acetyltransferase, EC 2.3.1.1
   Acetyl-CoA + L-Glutamate → CoA + H+ + N-Acetyl-L-glutamate  (cytosol)
   Genes: peg.314

3. ATP:N-acetyl-L-glutamate 5-phosphotransferase, EC 2.7.2.8
   ATP + H+ + N-Acetyl-L-glutamate ⇌ ADP + n-acetylglutamyl-phosphate  (cytosol)
   Genes: peg.247

4. N-Acetyl-L-glutamate-5-semialdehyde:NADP+ 5-oxidoreductase, EC 1.2.1.38
   NADPH + n-acetylglutamyl-phosphate → NADP + Phosphate + 2-Acetamido-5-oxopentanoate  (cytosol)
   Genes: peg.246

5. N2-Acetyl-L-ornithine amidohydrolase, EC 3.5.1.16
   H2O + N-Acetylornithine ⇌ Acetate + Ornithine  (cytosol)
   Genes: peg.245

6. Carbamoyl-phosphate:L-ornithine carbamoyltransferase, EC 2.1.3.3
   Ornithine + Carbamoylphosphate → Phosphate + 2 H+ + Citrulline  (cytosol)
   Genes: peg.248

7. L-Citrulline:L-aspartate ligase (AMP-forming), EC 6.3.4.5
   ATP + L-Aspartate + Citrulline ⇌ PPi + AMP + L-Argininosuccinate  (cytosol)
   Genes: peg.249

8. N-(L-Argininosuccinate) arginie-lyase, EC 4.3.2.1
   L-Argininosuccinate ⇌ L-Arginine + Fumarate  (cytosol)
   Genes: peg.250

Genes: peg.250, peg.1539, peg.2828, peg.314, peg.246, peg.249, peg.248, peg.245, peg.247

Subsystem: Arginine Biosynthesis